Cardiolipin Biosynthesis CL(12:0/i-16:0/i-18:0/a-21:0) (SMP0194338)

Organism: Homo sapiens
Category: Metabolite Pathway / Metabolic

Description:
Cardiolipin (CL) is an important component of the inner mitochondrial membrane where it constitutes about 20% of the total lipid composition. It is essential for the optimal function of numerous enzymes that are involved in mitochondrial energy metabolism (Wikipedia). Cardiolipin biosynthesis occurs mainly in the mitochondria, but there also exists an alternative synthesis route for CDP-diacylglycerol that takes place in the endoplasmic reticulum. This second route may supplement this pathway. All membrane-localized enzymes are coloured dark green in the image. First, dihydroxyacetone phosphate (or glycerone phosphate) from glycolysis is used by the cytosolic enzyme glycerol-3-phosphate dehydrogenase [NAD(+)] to synthesize sn-glycerol 3-phosphate. Second, the mitochondrial outer membrane enzyme glycerol-3-phosphate acyltransferase esterifies an acyl-group to the sn-1 position of sn-glycerol 3-phosphate to form 1-acyl-sn-glycerol 3-phosphate (lysophosphatidic acid or LPA). Third, the enzyme 1-acyl-sn-glycerol-3-phosphate acyltransferase converts LPA into phosphatidic acid (PA or 1,2-diacyl-sn-glycerol 3-phosphate) by esterifying an acyl-group to the sn-2 position of the glycerol backbone. PA is then transferred to the inner mitochondrial membrane to continue cardiolipin synthesis. Fourth, magnesium-dependent phosphatidate cytidylyltransferase catalyzes the conversion of PA into CDP-diacylglycerol. Fifth, CDP-diacylglycerol--glycerol-3-phosphate 3-phosphatidyltransferase synthesizes phosphatidylglycerophosphate (PGP). Sixth, phosphatidylglycerophosphatase and protein-tyrosine phosphatase dephosphorylates PGP to form phosphatidylglycerol (PG). Last, cardiolipin synthase catalyzes the synthesis of cardiolipin by transferring a phosphatidyl group from a second CDP-diacylglycerol to PG. It requires a divalent metal cation cofactor.

Reactions among these elements:
1. Dihydroxyacetone phosphate + NADH => Glycerol 3-phosphate + NAD; catalyst: Glycerol-3-phosphate dehydrogenase [NAD(+)], cytoplasmic (GPD1)
2. Lauroyl-CoA + Glycerol 3-phosphate => Coenzyme A + LysoPA(12:0/0:0); catalyst: Glycerol-3-phosphate acyltransferase (GPAM), glycerol-3-phosphate acyltransferase

Proteins:
Glycerol-3-phosphate dehydrogenase [NAD(+)], cytoplasmic (GPD1, P21695); 1-Acyl-sn-glycerol-3-phosphate acyltransferase epsilon (AGPAT5, Q9NUQ2); Phosphatidate cytidylyltransferase 2 (CDS2, O95674); CDP-diacylglycerol--glycerol-3-phosphate 3-phosphatidyltransferase, mitochondrial (PGS1, Q32NB8); Phosphatidylglycerophosphatase and protein-tyrosine phosphatase 1 (PTPMT1, Q8WUK0); Cardiolipin synthase (CRLS1, Q9UJA2); Glycerol-3-phosphate acyltransferase

Genes in the diagram:
GPAM

Metabolites:
CDP-DG(i-18:0/a-21:0); Coenzyme A; Cytidine monophosphate; Cytidine triphosphate; Dihydroxyacetone phosphate; Glycerol 3-phosphate; Hydrogen Ion; Isohexadecanoyl-CoA; Lauroyl-CoA; LysoPA(12:0/0:0); NAD; NADH; PG(16:0/16:0); Phosphate; Pyrophosphate; Water

References:
PMID 16678169, PMID 21173190, PMID 22409430, PMID 18238778, PMID 16460752, PMID 24549054, PMID 7772607, PMID 14702039, PMID 17974005